Taurine and hypotaurine metabolism in Lactobacillus helveticus (strain DPC 4571)
Subsystem of Path2Models BMID000000140544, a genome-scale metabolic model of Lactobacillus helveticus (strain DPC 4571). It holds 2 reactions and 6 genes.
The model assigns no subsystems; reactions are grouped by the KEGG pathway of their KEGG reaction, so a group may be only a fragment of its pathway. Arrows are two-way because the pipeline did not curate directions.

reaction | equation | compartment | EC | gene rule | PMID
acetyl-CoA:phosphate acetyltransferase | CoA + acetyl phosphate(2-) <=> acetyl-CoA(4-) + phosphate | intracellular | 2.3.1.8 | lhv_0749 or MetaCyc_GJEN_699_MONOMER | -
ATP:acetate phosphotransferase | acetyl phosphate(2-) + ADP <=> acetate + ATP | intracellular | 2.7.2.1, 2.7.2.15 | lhv_0497 or lhv_0785 or MetaCyc_GJEN_480_MONOMER or MetaCyc_GJEN_732_MONOMER | -

Genes: lhv_0749, MetaCyc_GJEN_699_MONOMER, lhv_0497, lhv_0785, MetaCyc_GJEN_480_MONOMER, MetaCyc_GJEN_732_MONOMER